One subsystem of EL (cumbof/muODE), a genome-scale metabolic model of an organism or community that the file does not name: 17 reactions and 1 gene.

- ATP + 2'-Deoxy-5-hydroxymethylcytidine-5'-diphosphate <-> ADP + 2'-Deoxy-5-hydroxymethylcytidine-5'-triphosphate in the cytosol. ATP:2'-deoxy-5-hydroxymethylcytidine-5'-diphosphate phosphotransferase (EC 2.7.4.6), no gene assigned.
- ATP + UDP <-> ADP + UTP in the cytosol. ATP:UDP phosphotransferase (EC 2.7.4.6), no gene assigned.
- H+ + Formate + UTP -> CO2 + H2O + dUTP in the cytosol. Anaerobic Uridine desoxribonucleotide-triphosphate reductase (EC 1.1.98.6), encoded by CP001726_1_2567.
- ATP + dUDP <-> ADP + dUTP in the cytosol. ATP:dUDP phosphotransferase (EC 2.7.4.6), no gene assigned.
- ATP + GDP <-> ADP + GTP in the cytosol. ATP:GDP phosphotransferase (EC 2.7.4.6), no gene assigned.
- ATP + NDP <-> ADP + NTP in the cytosol. ATP:nucleoside-diphosphate phosphotransferase (EC 2.7.4.6), no gene assigned.
- ATP + CDP <-> ADP + CTP in the cytosol. ATP:CDP phosphotransferase (EC 2.7.4.6), no gene assigned.
- H+ + Formate + CTP -> CO2 + H2O + dCTP in the cytosol. Anaerobic Cytosine desoxribonucleotide-triphosphate reductase (EC 1.1.98.6), encoded by CP001726_1_2567.
- ATP + dCDP <-> ADP + dCTP in the cytosol. ATP:dCDP phosphotransferase (EC 2.7.4.6), no gene assigned.
- ATP + IDP <-> ADP + ITP in the cytosol. ATP:IDP phosphotransferase (EC 2.7.4.6), no gene assigned.
- ATP + dADP <-> ADP + dATP in the cytosol. ATP:dADP phosphotransferase (EC 2.7.4.6), no gene assigned.
- ATP + dGDP <-> ADP + dGTP in the cytosol. ATP:dGDP phosphotransferase (EC 2.7.4.6), no gene assigned.
- ATP + dTDP <-> ADP + TTP in the cytosol. ATP:dTDP phosphotransferase (EC 2.7.4.6), no gene assigned.
- ATP + dIDP <-> ADP + dITP in the cytosol. ATP:dIDP phosphotransferase (EC 2.7.4.6), no gene assigned.
- ATP + Deoxynucleoside phosphate <-> ADP + Deoxynucleoside diphosphate in the cytosol. ATP:deoxynucleoside-phosphate phosphotransferase (EC 2.7.4.25, 2.7.4.14, 2.7.4.13), no gene assigned.
- H+ + ATP + Formate -> CO2 + H2O + dATP in the cytosol. Anaerobic Adenosine desoxribonucleotide-triphosphate reductase (EC 1.1.98.6), encoded by CP001726_1_2567.
- H+ + Formate + GTP -> CO2 + H2O + dGTP in the cytosol. Anaerobic Guanine desoxribonucleotide-triphosphate reductase (EC 1.1.98.6), encoded by CP001726_1_2567.

Subsystem: pyrimidine deoxyribonucleotides de novo biosynthesis II